626937.0 (lanl/friendlyNets): D-Glutamine and D-glutamate metabolism
Organism: Christensenella minuta
3 reactions and 3 genes.
The model file names no subsystems; reactions are grouped by the subsystem or pathway that their identifiers have in BiGG, VMH, KEGG or MetaCyc, so a group may be only a fragment of its pathway.

1. UDP-N-acetylmuramate:L-alanine ligase (ADP-forming), EC 6.3.2.8
   UDP-MurNAc + ATP + L-Alanine → UDP-N-acetylmuramoyl-L-alanine + ADP + Phosphate + H+  (cytosol)
   Genes: murC

2. UDP-N-acetylmuramoyl-L-alanine:D-glutamate ligase(ADP-forming), EC 6.3.2.9
   D-Glutamate + ATP + UDP-N-acetylmuramoyl-L-alanine → ADP + Phosphate + H+ + UDP-N-acetylmuramoyl-L-alanyl-D-glutamate  (cytosol)
   Genes: murD

3. glutamate racemase, EC 5.1.1.3
   L-Glutamate ⇌ D-Glutamate  (cytosol)
   Genes: murI